One subsystem of 1637509.0 (lanl/friendlyNets), a genome-scale metabolic model of Acinetobacter sp. N54.MGS-139: 133 reactions and 155 genes.
The model file names no subsystems; reactions are grouped by the subsystem or pathway that their identifiers have in BiGG, VMH, KEGG or MetaCyc, so a group may be only a fragment of its pathway.

1. Transport of dicarboxylates, extracellular, EC 2.A.56.-.-
   H+ [extracellular space] + Fumarate [extracellular space] <=> Fumarate [cytosol] + H+ [cytosol]
   Genes: WP_002119617.1 or WP_002118145.1 or WP_017481350.1

2. nitrite transport in via proton symport, reversible
   Nitrite [extracellular space] + H+ [extracellular space] <=> Nitrite [cytosol] + H+ [cytosol]
   Genes: WP_017480941.1 or WP_017480732.1

3. Nitrate reductase (Menaquinol-8) (periplasm)
   2 H+ [cytosol] + Nitrate [cytosol] + Menaquinol 8 [cytosol] <=> H2O [cytosol] + 2 H+ [extracellular space] + Nitrite [cytosol] + Menaquinone 8 [cytosol]
   Genes: WP_017480944.1 or WP_017480942.1 or WP_017480943.1

4. Nitrate reductase cytochrome-c type (2 protons translocated)
   Cytochrome-C-red [cytosol] + 3 H+ [extracellular space] + Nitrate [cytosol] <=> Cytochrome-C-ox [cytosol] + H2O [cytosol] + Nitrite [cytosol]
   Genes: WP_017480944.1 or WP_017480942.1 or WP_017480943.1

5. hydrogenase (ubiquinone-8: 2 protons) (periplasm), EC 1.18.99.1
   H2 [cytosol] + Ubiquinone-8 [cytosol] + 2 H+ [cytosol] => Ubiquinol-8 [cytosol] + 2 H+ [extracellular space]
   Genes: WP_005068987.1 or WP_017481605.1

6. Transport of succinate, extracellular, EC 2.A.56.-.-
   Succinate [extracellular space] + H+ [extracellular space] <=> Succinate [cytosol] + H+ [cytosol]
   Genes: WP_002119617.1 or WP_002118145.1 or WP_017481350.1

7. 4-Hydroxybenzoate transport via proton symport
   4-Hydroxybenzoate [extracellular space] + H+ [extracellular space] <=> H+ [cytosol] + 4-Hydroxybenzoate [cytosol]
   Genes: WP_005069068.1 or WP_017481443.1 or WP_017481169.1

8. L-methionine R-oxide transport via ABC system
   L-methionine R-oxide [extracellular space] + H2O [cytosol] + ATP [cytosol] => L-methionine R-oxide [cytosol] + ADP [cytosol] + Phosphate [cytosol] + H+ [cytosol]
   Genes: (WP_017481639.1 or WP_002119707.1) and (WP_002118503.1 or WP_017481642.1 or WP_017481641.1 or WP_017480821.1)

9. Lead (Pb+2) ABC transporter
   Pb [cytosol] + H2O [cytosol] + ATP [cytosol] => Pb [extracellular space] + ADP [cytosol] + Phosphate [cytosol] + H+ [cytosol]
   Genes: WP_017480637.1 or WP_017481385.1

10. glycine transport in/out via proton symport, EC 2.A.3.1.-
   Glycine [extracellular space] + H+ [extracellular space] <=> Glycine [cytosol] + H+ [cytosol]
   Genes: WP_031944988.1 or WP_017481360.1

11. phosphate ABC transporter permease protein
   PPi [cytosol] + H+ [cytosol] => PPi [extracellular space] + H+ [extracellular space]
   Genes: WP_005070664.1

12. Transport of putrescine, extracellular
   Putrescine [extracellular space] + H+ [extracellular space] => Putrescine [cytosol] + H+ [cytosol]
   Genes: WP_002120563.1 or WP_005064540.1

13. salicin transport via PEP:Pyr PTS
   Phosphoenolpyruvate [cytosol] + Salicin [extracellular space] <=> Salicin-6P [cytosol] + Pyruvate [cytosol]
   Genes: WP_017480978.1

14. D-glucosamine transport via PEP:Pyr PTS
   GLUM [extracellular space] + Phosphoenolpyruvate [cytosol] <=> D-Glucosamine phosphate [cytosol] + Pyruvate [cytosol]
   Genes: WP_017480978.1

15. D-fructose transport via PEP:Pyr PTS
   D-Fructose [extracellular space] + Phosphoenolpyruvate [cytosol] <=> D-fructose-1-phosphate [cytosol] + Pyruvate [cytosol]
   Genes: WP_017480976.1 or WP_017480978.1 or WP_017480978.1 or WP_017480976.1

16. mannitol transport via PEP:Pyr PTS
   D-Mannitol [extracellular space] + Phosphoenolpyruvate [cytosol] <=> D-mannitol-1-phosphate [cytosol] + Pyruvate [cytosol]
   Genes: WP_017480978.1

17. maltose transport via PEP:Pyr PTS
   Maltose [extracellular space] + Phosphoenolpyruvate [cytosol] <=> maltose-6-phosphate [cytosol] + Pyruvate [cytosol]
   Genes: WP_017480978.1

18. sucrose transport via PEP:Pyr PTS
   Sucrose [extracellular space] + Phosphoenolpyruvate [cytosol] <=> 6-Phosphosucrose [cytosol] + Pyruvate [cytosol]
   Genes: WP_017480978.1

19. Galactitol transport via PEP:Pyr PTS
   Dulcose [extracellular space] + Phosphoenolpyruvate [cytosol] <=> Galactitol 1-phosphate [cytosol] + Pyruvate [cytosol]
   Genes: WP_017480978.1

20. N-Acetyl-D-glucosamine transport via PEP:Pyr PTS
   N-Acetyl-D-glucosamine [extracellular space] + Phosphoenolpyruvate [cytosol] <=> N-Acetyl-D-glucosamine 6-phosphate [cytosol] + Pyruvate [cytosol]
   Genes: WP_017480978.1

21. arbutin transport via PEP:Pyr PTS
   Ursin [extracellular space] + Phosphoenolpyruvate [cytosol] <=> Arbutin-6P [cytosol] + Pyruvate [cytosol]
   Genes: WP_017480978.1

22. D-sorbitol transport via PEP:Pyr PTS (periplasm)
   Sorbitol [extracellular space] + Phosphoenolpyruvate [cytosol] <=> Sorbitol 6-phosphate [cytosol] + Pyruvate [cytosol]
   Genes: WP_017480978.1

23. D-mannose transport via PEP:Pyr PTS
   D-Mannose [extracellular space] + Phosphoenolpyruvate [cytosol] <=> D-mannose-6-phosphate [cytosol] + Pyruvate [cytosol]
   Genes: WP_017480978.1

24. D-glucose transport via PEP:Pyr PTS
   D-Glucose [extracellular space] + Phosphoenolpyruvate [cytosol] <=> D-glucose-6-phosphate [cytosol] + Pyruvate [cytosol]
   Genes: WP_017480978.1 or WP_017480978.1

25. trehalose transport via PEP:Pyr PTS
   TRHL [extracellular space] + Phosphoenolpyruvate [cytosol] <=> Pyruvate [cytosol] + Trehalose 6-phosphate [cytosol]
   Genes: WP_017480978.1

26. Cadmium-translocating P-type ATPase, EC 3.6.3.3, 3.6.3.46, 3.A.3.-.-
   Cd2+ [cytosol] + H2O [cytosol] + ATP [cytosol] => Cd2+ [extracellular space] + ADP [cytosol] + Phosphate [cytosol] + H+ [cytosol]
   Genes: WP_017480637.1 or WP_017481385.1

27. cadminum transport out via antiport
   H+ [extracellular space] + K+ [extracellular space] + Cd2+ [cytosol] <=> H+ [cytosol] + K+ [cytosol] + Cd2+ [extracellular space]
   Genes: WP_005802881.1 or WP_017481249.1 or WP_017481742.1 or WP_017481211.1

28. INSt2r
   Inosine [extracellular space] + H+ [extracellular space] <=> Inosine [cytosol] + H+ [cytosol]
   Genes: WP_213030564.1

29. Na+/glutamate symport
   L-Glutamate [extracellular space] + Na+ [extracellular space] <=> L-Glutamate [cytosol] + Na+ [cytosol]
   Genes: WP_002114420.1 or WP_031945061.1 or WP_002115276.1

30. GLUt2
   L-Glutamate [extracellular space] + H+ [extracellular space] <=> L-Glutamate [cytosol] + H+ [cytosol]
   Genes: WP_005079193.1 or WP_005079193.1 or WP_002114420.1 or WP_031945061.1

31. Glucose dehydrogenase (ubiquinone-8 as acceptor) (periplasm)
   D-Glucose [cytosol] + Ubiquinone-8 [extracellular space] + H2O [cytosol] => GLCN [cytosol] + Ubiquinol-8 [extracellular space] + H+ [cytosol]
   Genes: WP_017385605.1

32. Transport of cytidine, extracellular
   Cytidine [extracellular space] + H+ [extracellular space] <=> Cytidine [cytosol] + H+ [cytosol]
   Genes: WP_213030564.1

33. NAD(P) transhydrogenase (periplasm), EC 1.6.1.1
   NADH [cytosol] + NADP [cytosol] + 2 H+ [extracellular space] <=> NAD [cytosol] + NADPH [cytosol] + 2 H+ [cytosol]
   Genes: WP_002117245.1 or WP_017387605.1 or WP_000230434.1 or WP_017480729.1

34. Transport of thymidine, extracellular
   Thymidine [extracellular space] + H+ [extracellular space] <=> Thymidine [cytosol] + H+ [cytosol]
   Genes: WP_213030564.1

35. oligopeptide-transporting ATPase, EC 3.6.3.23, 3.A.1.5.-
   Cys-Gly [extracellular space] + H2O [cytosol] + ATP [cytosol] => Cys-Gly [cytosol] + ADP [cytosol] + Phosphate [cytosol] + H+ [cytosol]
   Genes: WP_017482261.1 or WP_107908729.1 or WP_000881922.1 or WP_017482258.1

36. transport of (r)-3-hydroxybutanoate [extraorganism-cytosol](passive)
   (R)-3-Hydroxybutanoate [extracellular space] <=> (R)-3-Hydroxybutanoate [cytosol]
   Genes: WP_017481172.1

37. Ammonia transport via diffusion
   NH3 [extracellular space] <=> NH3 [cytosol]
   Genes: WP_005804034.1 or WP_025468510.1

38. hexanesulfonate transport via ABC system
   hexanesulfonate [extracellular space] + H2O [cytosol] + ATP [cytosol] => hexanesulfonate [cytosol] + ADP [cytosol] + Phosphate [cytosol] + H+ [cytosol]
   Genes: WP_001164677.1 or WP_017482367.1 or WP_002120785.1 or WP_014208026.1

39. transport of malonate [extraorganism-cytosol](secondary symport)
   Malonate [extracellular space] + Na+ [extracellular space] <=> Malonate [cytosol] + Na+ [cytosol]
   Genes: WP_000338775.1 and WP_002114391.1

40. potassium irreversible transport via proton symporter, EC 2.A.37.-.-
   K+ [extracellular space] + H+ [extracellular space] <=> K+ [cytosol] + H+ [cytosol]
   Genes: WP_002117080.1

41. phosphate-transporting ATPase, EC 3.6.3.27, 3.A.1.7.-, 7.3.2.1
   Phosphate [extracellular space] + H2O [cytosol] + ATP [cytosol] => ADP [cytosol] + 2 Phosphate [cytosol] + H+ [cytosol]
   Genes: WP_005073265.1 or WP_002119004.1 or WP_005067963.1 or WP_057089858.1 or WP_000312034.1 or WP_017480614.1

42. Proline-specific permease
   GABA [extracellular space] + H+ [extracellular space] <=> GABA [cytosol] + H+ [cytosol]
   Genes: WP_017481789.1

43. nonpolar-amino-acid-transporting ATPase, EC 3.6.3.22
   L-Methionine [extracellular space] + H2O [cytosol] + ATP [cytosol] => ADP [cytosol] + Phosphate [cytosol] + L-Methionine [cytosol] + H+ [cytosol]
   Genes: ((WP_017481639.1 or WP_002119707.1) and (WP_002118503.1 or WP_017481642.1 or WP_017481641.1 or WP_017480821.1)) or WP_080612912.1 or WP_002119636.1

44. cytochrome oxidase bo3 (ubiquinol-8: 2.5 protons)
   0.5 O2 [cytosol] + 2.5 H+ [cytosol] + Ubiquinol-8 [cytosol] => H2O [cytosol] + 2.5 H+ [extracellular space] + Ubiquinone-8 [cytosol]
   Genes: WP_075384165.1 or WP_005005993.1 or WP_000094534.1 or WP_002119579.1 or WP_002119759.1 or WP_005068497.1 or ((WP_004702253.1 or WP_017480983.1) and (WP_005068987.1 or WP_017481605.1))

45. Transport of citrate, extracellular, EC 2.A.1.6.-
   Citrate [extracellular space] + H+ [extracellular space] <=> Citrate [cytosol] + H+ [cytosol]
   Genes: WP_005802944.1

46. Transport of deoxyadenosine, extracellular
   Deoxyadenosine [extracellular space] + H+ [extracellular space] <=> Deoxyadenosine [cytosol] + H+ [cytosol]
   Genes: WP_213030564.1

47. Uridine permease
   Uridine [extracellular space] + H+ [extracellular space] <=> H+ [cytosol] + Uridine [cytosol]
   Genes: WP_213030564.1

48. ATP phosphohydrolase (polar-amino-acid-importing), EC 3.6.3.21
   L-Histidine [extracellular space] + H2O [cytosol] + ATP [cytosol] => ADP [cytosol] + Phosphate [cytosol] + H+ [cytosol] + L-Histidine [cytosol]
   Genes: WP_017480760.1 or WP_057089848.1 or WP_005068246.1 or WP_017481577.1 or WP_002118209.1

49. ethanesulfonate transport via ABC system
   ethanesulfonate [extracellular space] + H2O [cytosol] + ATP [cytosol] => ethanesulfonate [cytosol] + ADP [cytosol] + Phosphate [cytosol] + H+ [cytosol]
   Genes: WP_001164677.1 or WP_017482367.1 or WP_002120785.1 or WP_014208026.1

50. ATP phosphohydrolase (taurine-importing), EC 3.6.3.36, 3.A.1.17.-
   Taurine [extracellular space] + H2O [cytosol] + ATP [cytosol] => Taurine [cytosol] + ADP [cytosol] + Phosphate [cytosol] + H+ [cytosol]
   Genes: WP_017481613.1 or WP_017481611.1 or WP_017481612.1

51. D-serine transport via proton symport, EC 2.A.3.1.-
   D-Serine [extracellular space] + H+ [extracellular space] <=> D-Serine [cytosol] + H+ [cytosol]
   Genes: WP_031944988.1 or WP_017481360.1

52. ARGt2
   L-Arginine [extracellular space] + H+ [extracellular space] <=> L-Arginine [cytosol] + H+ [cytosol]
   Genes: WP_017481699.1 or WP_025466636.1

53. arginine/ornithine antiporter (periplasm)
   L-Arginine [extracellular space] + Ornithine [cytosol] <=> L-Arginine [cytosol] + Ornithine [extracellular space]
   Genes: WP_017481347.1

54. ornithine transport via ABC system, EC 3.6.3.21
   Ornithine [extracellular space] + H2O [cytosol] + ATP [cytosol] => Ornithine [cytosol] + ADP [cytosol] + Phosphate [cytosol] + H+ [cytosol]
   Genes: WP_017480760.1 or WP_057089848.1 or WP_017481577.1 or WP_005068246.1 or WP_002118209.1

55. SERt2, EC 2.A.42.-.-
   L-Serine [extracellular space] + H+ [extracellular space] <=> L-Serine [cytosol] + H+ [cytosol]
   Genes: WP_031944988.1 or WP_017481360.1

56. L-carnitine outward transport (H+ antiport)
   Carnitine [extracellular space] + H+ [extracellular space] <=> Carnitine [cytosol] + H+ [cytosol]
   Genes: WP_023187688.1

57. ferrichrome transport via ABC system
   Ferrichrome [extracellular space] + H2O [cytosol] + ATP [cytosol] => Ferrichrome [cytosol] + ADP [cytosol] + Phosphate [cytosol] + H+ [cytosol]
   Genes: WP_017480695.1

58. D-methionine transport via ABC system, EC 7.4.2.j
   D-Methionine [extracellular space] + H2O [cytosol] + ATP [cytosol] => D-Methionine [cytosol] + ADP [cytosol] + Phosphate [cytosol] + H+ [cytosol]
   Genes: (WP_017481639.1 or WP_002119707.1) and (WP_002118503.1 or WP_017481642.1 or WP_017481641.1 or WP_017480821.1)

59. Aspartate-H+ symport
   L-Aspartate [extracellular space] + H+ [extracellular space] <=> L-Aspartate [cytosol] + H+ [cytosol]
   Genes: WP_005079193.1 or WP_002114420.1 or WP_031945061.1 or WP_005079193.1

60. L-alanine transport in via proton symport
   L-Alanine [extracellular space] + H+ [extracellular space] <=> L-Alanine [cytosol] + H+ [cytosol]
   Genes: WP_017482134.1

61. Alanine-Sodium symporter
   L-Alanine [extracellular space] + Na+ [extracellular space] <=> L-Alanine [cytosol] + Na+ [cytosol]
   Genes: WP_017482134.1

62. Xanthine ion-coupled transport, EC 2.A.40.-.-
   XAN [extracellular space] + H+ [extracellular space] <=> H+ [cytosol] + XAN [cytosol]
   Genes: WP_017482164.1

63. NADH dehydrogenase (ubiquinone-8 & 3.5 protons), EC 1.6.5.3
   NADH [cytosol] + 4.5 H+ [cytosol] + Ubiquinone-8 [cytosol] <=> NAD [cytosol] + 3.5 H+ [extracellular space] + Ubiquinol-8 [cytosol]
   Genes: WP_002120052.1 and WP_002120006.1 and WP_002120061.1 and WP_002120063.1 and WP_002120052.1 and WP_002120030.1 and WP_002120034.1 and WP_014205902.1 and WP_000529822.1 and WP_017481285.1 and WP_002120012.1 and WP_002120040.1 and WP_002120008.1 and WP_002120017.1

64. allantoin transport in via proton symport
   Allantoin [extracellular space] + H+ [extracellular space] <=> H+ [cytosol] + Allantoin [cytosol]
   Genes: WP_005069645.1 or WP_017481616.1

65. D-alanine transport via proton symport, EC 2.A.3.1.-
   D-Alanine [extracellular space] + H+ [extracellular space] <=> H+ [cytosol] + D-Alanine [cytosol]
   Genes: WP_031944988.1 or WP_017481360.1 or WP_031944988.1 or WP_017481360.1 or WP_017482134.1

66. cytosine transport in via proton symport
   Cytosine [extracellular space] + H+ [extracellular space] <=> Cytosine [cytosol] + H+ [cytosol]
   Genes: WP_005069645.1 or WP_017481616.1

67. ATP phosphohydrolase (polar-amino-acid-importing), EC 3.6.3.21
   H2O [cytosol] + ATP [cytosol] + L-Aspartate [extracellular space] => ADP [cytosol] + Phosphate [cytosol] + L-Aspartate [cytosol] + H+ [cytosol]
   Genes: WP_002114298.1 or WP_002114400.1 or WP_016145033.1 or WP_005076378.1

68. D-galactonate transport via proton symport (periplasm)
   D-Galactonate [extracellular space] + H+ [extracellular space] <=> D-Galactonate [cytosol] + H+ [cytosol]
   Genes: WP_005803015.1

69. Na+/malate symporter
   L-Malate [extracellular space] + Na+ [extracellular space] <=> L-Malate [cytosol] + Na+ [cytosol]
   Genes: WP_057089936.1

70. Maltose permease MAL31, EC 2.A.56.-.-
   H+ [extracellular space] + L-Malate [extracellular space] <=> H+ [cytosol] + L-Malate [cytosol]
   Genes: WP_057089936.1 or WP_017481350.1

71. K(+)-importing ATPase, EC 3.6.3.10, 3.6.3.12, 7.2.2.d
   H2O [cytosol] + ATP [cytosol] + K+ [extracellular space] => ADP [cytosol] + Phosphate [cytosol] + H+ [cytosol] + K+ [cytosol]
   Genes: WP_017480851.1 or WP_017480853.1 or WP_080612832.1

72. Thiamine transporter
   Thiamin [extracellular space] + H+ [extracellular space] <=> Thiamin [cytosol] + H+ [cytosol]
   Genes: WP_005069645.1 or WP_017481616.1

73. iron (II) transport via diffusion (extracellular to periplasm)
   Fe2+ [cytosol] <=> Fe2+ [extracellular space]
   Genes: WP_032006842.1

74. acetoacetate transport via proton symport
   Acetoacetate [extracellular space] + H+ [extracellular space] <=> H+ [cytosol] + Acetoacetate [cytosol]
   Genes: WP_017481176.1

75. Butyrate transport via proton symport, reversible
   Butyrate [extracellular space] + H+ [extracellular space] <=> H+ [cytosol] + Butyrate [cytosol]
   Genes: WP_017481176.1

76. L-lactate reversible transport via proton symport
   L-Lactate [extracellular space] + H+ [extracellular space] <=> H+ [cytosol] + L-Lactate [cytosol]
   Genes: WP_171057068.1

77. ATP phosphohydrolase (polar-amino-acid-importing), EC 3.6.3.21
   H2O [cytosol] + ATP [cytosol] + L-Glutamate [extracellular space] => ADP [cytosol] + Phosphate [cytosol] + L-Glutamate [cytosol] + H+ [cytosol]
   Genes: WP_002114298.1 or WP_002114400.1 or WP_016145033.1 or WP_005076378.1

78. Isethionate transport via ABC system
   Isethionate [extracellular space] + H2O [cytosol] + ATP [cytosol] => Isethionate [cytosol] + ADP [cytosol] + Phosphate [cytosol] + H+ [cytosol]
   Genes: WP_001164677.1 or WP_017482367.1 or WP_002120785.1 or WP_014208026.1

79. butanesulfonate transport via ABC system
   butanesulfonate [extracellular space] + H2O [cytosol] + ATP [cytosol] => ADP [cytosol] + Phosphate [cytosol] + H+ [cytosol] + butanesulfonate [cytosol]
   Genes: WP_001164677.1 or WP_017482367.1 or WP_002120785.1 or WP_014208026.1

80. Inorganic phosphate transporter, EC 2.A.20.-.-
   Phosphate [cytosol] + H+ [cytosol] => Phosphate [extracellular space] + H+ [extracellular space]
   Genes: WP_005070664.1

81. L-tryptophan transport in via proton symport, EC 2.A.3.1.-
   L-Tryptophan [extracellular space] + H+ [extracellular space] <=> L-Tryptophan [cytosol] + H+ [cytosol]
   Genes: WP_005073263.1 or WP_002119258.1 or WP_005802857.1 or WP_031945084.1

82. sulfate-transporting ATPase, EC 3.6.3.25
   Sulfate [extracellular space] + H2O [cytosol] + ATP [cytosol] => ADP [cytosol] + Phosphate [cytosol] + Sulfate [cytosol] + H+ [cytosol]
   Genes: WP_005067805.1 and WP_017480571.1 and WP_002118816.1 and WP_002118775.1

83. sulfate transport in via proton symport, EC 2.A.53.-.-
   Sulfate [extracellular space] + H+ [extracellular space] <=> Sulfate [cytosol] + H+ [cytosol]
   Genes: WP_017480973.1

84. Proton sodium antiport
   H+ [cytosol] + Na+ [extracellular space] <=> H+ [extracellular space] + Na+ [cytosol]
   Genes: WP_017482084.1

85. Glycine betaine transport via proton symport, reversible, EC 2.A.1.6.-
   BET [extracellular space] + H+ [extracellular space] <=> H+ [cytosol] + BET [cytosol]
   Genes: WP_005803000.1 or WP_023187688.1

86. D-glucarate transport via proton symport, reversible, EC 2.A.3.1.-
   D-Glucarate [extracellular space] + H+ [extracellular space] <=> H+ [cytosol] + D-Glucarate [cytosol]
   Genes: WP_002120540.1

87. cobalt (Co+2) transport via diffusion (extracellular to periplasm)
   Co2+ [cytosol] <=> Co2+ [extracellular space]
   Genes: WP_002118270.1 or WP_002116978.1 or WP_005079297.1

88. Guanosine ion-coupled transport
   Guanosine [extracellular space] + H+ [extracellular space] <=> H+ [cytosol] + Guanosine [cytosol]
   Genes: WP_213030564.1

89. L-methionine S-oxide transport via ABC system
   L-Methionine S-oxide [extracellular space] + H2O [cytosol] + ATP [cytosol] => ADP [cytosol] + Phosphate [cytosol] + H+ [cytosol] + L-Methionine S-oxide [cytosol]
   Genes: (WP_017481639.1 or WP_002119707.1) and (WP_002118503.1 or WP_017481642.1 or WP_017481641.1 or WP_017480821.1)

90. Transport of a-ketoglutarate, extracellular, EC 2.A.1.6.-
   2-Oxoglutarate [extracellular space] + H+ [extracellular space] <=> 2-Oxoglutarate [cytosol] + H+ [cytosol]
   Genes: WP_057089936.1

91. Mercury (Hg+2) ABC transporter (periplasm)
   Hg2+ [cytosol] + H2O [cytosol] + ATP [cytosol] => Hg2+ [extracellular space] + ADP [cytosol] + Phosphate [cytosol] + H+ [cytosol]
   Genes: WP_017480637.1 or WP_017481385.1

92. D-malate transport in via proton symport
   D-Malate [extracellular space] + H+ [extracellular space] <=> H+ [cytosol] + D-Malate [cytosol]
   Genes: WP_002119617.1 or WP_002118145.1

93. nitrate transport in via proton symport
   Nitrate [extracellular space] + H+ [extracellular space] <=> H+ [cytosol] + Nitrate [cytosol]
   Genes: WP_017480941.1 or WP_017480732.1

94. Nitrate reductase (Ubiquinol-8) (periplasm), EC 1.7.99.4
   2 H+ [cytosol] + Nitrate [cytosol] + Ubiquinol-8 [cytosol] => H2O [cytosol] + 2 H+ [extracellular space] + Nitrite [cytosol] + Ubiquinone-8 [cytosol]
   Genes: WP_017480944.1

95. phosphate transport in/out via three Na+ symporter, EC 2.A.58.-.-
   Phosphate [extracellular space] + 3 Na+ [extracellular space] <=> Phosphate [cytosol] + 3 Na+ [cytosol]
   Genes: WP_014208401.1

96. cytochrome oxidase bd (menaquinol-8: 2 protons) (periplasm)
   0.5 O2 [cytosol] + 2 H+ [cytosol] + Menaquinol 8 [cytosol] => H2O [cytosol] + 2 H+ [extracellular space] + Menaquinone 8 [cytosol]
   Genes: WP_002119579.1 or WP_002119759.1 or WP_004702253.1 or WP_017480983.1 or WP_075384165.1 or WP_005005993.1 or WP_000094534.1 or WP_005068497.1 or WP_005068987.1 or WP_017481605.1

97. sulfoacetate transport via ABC system
   Sulfoacetate [extracellular space] + H2O [cytosol] + ATP [cytosol] => ADP [cytosol] + Phosphate [cytosol] + H+ [cytosol] + Sulfoacetate [cytosol]
   Genes: WP_001164677.1 or WP_017482367.1 or WP_002120785.1 or WP_014208026.1

98. thiosulfate transport via ABC system, EC 3.6.3.25, 7.3.2.d
   H2S2O3 [extracellular space] + H2O [cytosol] + ATP [cytosol] => ADP [cytosol] + Phosphate [cytosol] + H+ [cytosol] + H2S2O3 [cytosol]
   Genes: WP_002118775.1 or WP_002118816.1

99. TYRt6, EC 2.A.3.1.-
   L-Tyrosine [extracellular space] + H+ [extracellular space] <=> H+ [cytosol] + L-Tyrosine [cytosol]
   Genes: WP_005073263.1 or WP_002119258.1 or WP_005802857.1 or WP_031945084.1

100. potassium transport out via proton antiport, EC 2.A.37.-.-
   H+ [extracellular space] + K+ [cytosol] <=> H+ [cytosol] + K+ [extracellular space]
   Genes: WP_107908866.1

101. choline transport via proton symport (periplasm)
   Choline [extracellular space] + H+ [extracellular space] <=> H+ [cytosol] + Choline [cytosol]
   Genes: WP_005803043.1 or WP_017481799.1 or WP_005803045.1 or WP_023187688.1

102. methanesulfonate transport via ABC system
   methanesulfonate [extracellular space] + H2O [cytosol] + ATP [cytosol] => ADP [cytosol] + Phosphate [cytosol] + H+ [cytosol] + methanesulfonate [cytosol]
   Genes: WP_001164677.1 or WP_017482367.1 or WP_002120785.1 or WP_014208026.1

103. Uracil permease, EC 2.A.40.-.-
   Uracil [extracellular space] + H+ [extracellular space] <=> H+ [cytosol] + Uracil [cytosol]
   Genes: WP_002119102.1 or WP_005069645.1 or WP_017481616.1 or WP_017482153.1

104. Potassium uptake, EC 1.A.1.-.-
   K+ [extracellular space] <=> K+ [cytosol]
   Genes: WP_005066312.1 or WP_017481806.1

105. thymine transport in/out via proton symport
   Thymine [extracellular space] + H+ [extracellular space] <=> Thymine [cytosol] + H+ [cytosol]
   Genes: WP_002119102.1 or WP_017482153.1

106. PHEt6, EC 2.A.3.1.-
   L-Phenylalanine [extracellular space] + H+ [extracellular space] <=> L-Phenylalanine [cytosol] + H+ [cytosol]
   Genes: (WP_005073263.1 or WP_002119258.1 or WP_005802857.1 or WP_031945084.1) and WP_017480969.1

107. adenine transport in via proton symport
   Adenine [extracellular space] + H+ [extracellular space] <=> H+ [cytosol] + Adenine [cytosol]
   Genes: WP_213030564.1

108. 2-Aminoethylphosphonate transport via ABC system
   Ciliatine [extracellular space] + H2O [cytosol] + ATP [cytosol] => ADP [cytosol] + Phosphate [cytosol] + H+ [cytosol] + Ciliatine [cytosol]
   Genes: WP_270893867.1 or WP_017481532.1 or WP_017481531.1

109. D-alanyl-D-alanine (DalaDala) transport via ABC system (periplasm), EC 3.6.3.23
   Ala-Ala [extracellular space] + H2O [cytosol] + ATP [cytosol] => ADP [cytosol] + Phosphate [cytosol] + H+ [cytosol] + Ala-Ala [cytosol]
   Genes: WP_017482261.1 or WP_107908729.1 or WP_000881922.1 or WP_017482258.1

110. H2Ot5
   H2O [cytosol] => H2O [extracellular space]

111. ATP phosphohydrolase (ferric-ion-transporting), EC 3.6.3.30, 7.2.2.e
   fe3 [extracellular space] + H2O [cytosol] + ATP [cytosol] => ADP [cytosol] + Phosphate [cytosol] + H+ [cytosol] + fe3 [cytosol]

112. O2 transport via diffusion
   O2 [extracellular space] <=> O2 [cytosol]

113. Methanol diffusion
   Methanol [extracellular space] <=> Methanol [cytosol]

114. CO2 transporter via diffusion
   CO2 [extracellular space] <=> CO2 [cytosol]

115. Glycogen transport via proton symport
   H+ [extracellular space] + Glycogen [extracellular space] => Glycogen [cytosol] + H+ [cytosol]

116. calcium transport in/out via proton antiporter, EC 2.A.19.-.-
   Ca2+ [extracellular space] + H+ [cytosol] => Ca2+ [cytosol] + H+ [extracellular space]

117. manganese transport in via proton symport, EC 2.A.55.-.-
   Mn2+ [extracellular space] + H+ [extracellular space] => Mn2+ [cytosol] + H+ [cytosol]

118. Biotin ABC transporter
   H2O [cytosol] + ATP [cytosol] + BIOT [extracellular space] => ADP [cytosol] + Phosphate [cytosol] + H+ [cytosol] + BIOT [cytosol]

119. 1,2 diacylglycerol transport via flipping (periplasm to cytoplasm, n-C18:0)
   1,2-Diacyl-sn-glycerol dioctadecanoyl [extracellular space] => 1,2-Diacyl-sn-glycerol dioctadecanoyl [cytosol]

120. Chloride/proton antiport
   H+ [cytosol] + 2 Cl- [extracellular space] => H+ [extracellular space] + 2 Cl- [cytosol]

121. TRANS-RXNBWI-115525
   H+ [cytosol] + fe3 [extracellular space] => H+ [extracellular space] + fe3 [cytosol]

122. Na+/Proline-L symporter
   L-Proline [extracellular space] + Na+ [extracellular space] <=> L-Proline [cytosol] + Na+ [cytosol]
   Genes: WP_270893739.1

123. L-proline transport via diffusion (extracellular to periplasm)
   L-Proline [cytosol] <=> L-Proline [extracellular space]
   Genes: WP_005803000.1

124. L-proline transport in via proton symport
   H+ [extracellular space] + L-Proline [extracellular space] <=> H+ [cytosol] + L-Proline [cytosol]
   Genes: WP_005803000.1

125. Copper transport via ABC system
   Cu2+ [extracellular space] + H2O [cytosol] + ATP [cytosol] => Cu2+ [cytosol] + ADP [cytosol] + Phosphate [cytosol] + H+ [cytosol]
   Genes: WP_017480637.1 or WP_017481385.1

126. Copper-transporting ATPase, EC 3.6.3.-, 3.6.3.4, 3.A.3.-.-
   H2O [cytosol] + ATP [cytosol] + Cu2+ [cytosol] => ADP [cytosol] + Phosphate [cytosol] + Cu2+ [extracellular space] + H+ [cytosol]
   Genes: WP_017480637.1 or WP_017481385.1

127. zinc transport via ABC system, EC 3.A.1.15.-, 7.2.2.s
   Zn2+ [extracellular space] + H2O [cytosol] + ATP [cytosol] => Zn2+ [cytosol] + ADP [cytosol] + Phosphate [cytosol] + H+ [cytosol]
   Genes: WP_005804757.1 or WP_005804756.1 or WP_005804758.1

128. ZN2t4
   Zn2+ [cytosol] + H+ [extracellular space] + K+ [extracellular space] <=> Zn2+ [extracellular space] + H+ [cytosol] + K+ [cytosol]
   Genes: WP_005802881.1 or WP_017481249.1 or WP_017481742.1 or WP_017481211.1

129. ATP phosphohydrolase (polar-amino-acid-importing), EC 3.6.3.21
   L-Lysine [extracellular space] + H2O [cytosol] + ATP [cytosol] => ADP [cytosol] + Phosphate [cytosol] + L-Lysine [cytosol] + H+ [cytosol]
   Genes: WP_017480760.1 or WP_017481577.1 or WP_057089848.1 or WP_005068246.1 or WP_002118209.1

130. L-lysine transport in via proton symport (periplasm)
   L-Lysine [extracellular space] + H+ [extracellular space] <=> L-Lysine [cytosol] + H+ [cytosol]
   Genes: WP_002116519.1

131. L-lysine transport out via proton antiport reversible
   L-Lysine [cytosol] + H+ [extracellular space] <=> L-Lysine [extracellular space] + H+ [cytosol]
   Genes: WP_005804766.1 or WP_005067713.1 or WP_005071033.1 or WP_005802640.1 or WP_017481762.1 or WP_002114153.1

132. magnesium transport in/out via permease (no H+), EC 1.A.35.-.-
   Mg [cytosol] <=> Mg [extracellular space]
   Genes: WP_002118270.1 or WP_002116978.1 or WP_005079297.1

133. Mg2+-importing ATPase, EC 3.6.3.2, 7.2.2.m
   H2O [cytosol] + ATP [cytosol] + Mg [extracellular space] => ADP [cytosol] + Phosphate [cytosol] + H+ [cytosol] + Mg [cytosol]

Subsystem: Transport